Cardiolipin Biosynthesis CL(14:0/i-18:0/24:0/24:0) (SMP0204043)

Organism: Homo sapiens
Category: Metabolic

Description:
Cardiolipin (CL) is an important component of the inner mitochondrial membrane where it constitutes about 20% of the total lipid composition. It is essential for the optimal function of numerous enzymes that are involved in mitochondrial energy metabolism (Wikipedia). Cardiolipin biosynthesis occurs mainly in the mitochondria, but there also exists an alternative synthesis route for CDP-diacylglycerol that takes place in the endoplasmic reticulum. This second route may supplement this pathway. All membrane-localized enzymes are coloured dark green in the image. First, dihydroxyacetone phosphate (or glycerone phosphate) from glycolysis is used by the cytosolic enzyme glycerol-3-phosphate dehydrogenase [NAD(+)] to synthesize sn-glycerol 3-phosphate. Second, the mitochondrial outer membrane enzyme glycerol-3-phosphate acyltransferase esterifies an acyl-group to the sn-1 position of sn-glycerol 3-phosphate to form 1-acyl-sn-glycerol 3-phosphate (lysophosphatidic acid or LPA). Third, the enzyme 1-acyl-sn-glycerol-3-phosphate acyltransferase converts LPA into phosphatidic acid (PA or 1,2-diacyl-sn-glycerol 3-phosphate) by esterifying an acyl-group to the sn-2 position of the glycerol backbone. PA is then transferred to the inner mitochondrial membrane to continue cardiolipin synthesis. Fourth, magnesium-dependent phosphatidate cytidylyltransferase catalyzes the conversion of PA into CDP-diacylglycerol. Fifth, CDP-diacylglycerol--glycerol-3-phosphate 3-phosphatidyltransferase synthesizes phosphatidylglycerophosphate (PGP). Sixth, phosphatidylglycerophosphatase and protein-tyrosine phosphatase dephosphorylates PGP to form phosphatidylglycerol (PG). Last, cardiolipin synthase catalyzes the synthesis of cardiolipin by transferring a phosphatidyl group from a second CDP-diacylglycerol to PG. It requires a divalent metal cation cofactor.

Proteins:
Glycerol-3-phosphate dehydrogenase [NAD(+)], cytoplasmic (GPD1, P21695); 1-Acyl-sn-glycerol-3-phosphate acyltransferase epsilon (AGPAT5, Q9NUQ2); Phosphatidate cytidylyltransferase 2 (CDS2, O95674); CDP-diacylglycerol--glycerol-3-phosphate 3-phosphatidyltransferase, mitochondrial (PGS1, Q32NB8); Phosphatidylglycerophosphatase and protein-tyrosine phosphatase 1 (PTPMT1, Q8WUK0); Cardiolipin synthase (CRLS1, Q9UJA2); Glycerol-3-phosphate acyltransferase

Genes in the diagram:
GPAM

Metabolites:
CDP-DG(24:0/24:0); Coenzyme A; Cytidine monophosphate; Cytidine triphosphate; Dihydroxyacetone phosphate; Glycerol 3-phosphate; Hydrogen Ion; Isooctadecanoyl-CoA; LysoPA(14:0/0:0); NAD; NADH; PG(16:0/16:0); Phosphate; Pyrophosphate; Tetradecanoyl-CoA ; Water

Reactions among these elements:
1. Dihydroxyacetone phosphate + NADH => Glycerol 3-phosphate + NAD; catalyst: Glycerol-3-phosphate dehydrogenase [NAD(+)], cytoplasmic (GPD1)
2. Tetradecanoyl-CoA  + Glycerol 3-phosphate => Coenzyme A + LysoPA(14:0/0:0); catalyst: Glycerol-3-phosphate acyltransferase (GPAM), glycerol-3-phosphate acyltransferase

References:
PMID 16678169, PMID 21173190, PMID 22409430, PMID 18238778, PMID 24549054, PMID 7772607, PMID 14702039, PMID 17974005